One carbon pool by folate in Erysipelothrix rhusiopathiae ATCC 19414
Subsystem of Erysipelothrix_0 (cgj-tang/MAMBO_MCMC_run), a genome-scale metabolic model of Erysipelothrix rhusiopathiae ATCC 19414. It holds 8 reactions and 6 genes.
The model file names no subsystems; reactions are grouped by the subsystem or pathway that their identifiers have in BiGG, VMH, KEGG or MetaCyc, so a group may be only a fragment of its pathway.

1. 5,10-methylenetetrahydrofolate:NADP+ oxidoreductase, EC 1.5.1.5
   NADP + 5-10-Methylenetetrahydrofolate ⇌ NADPH + 5-10-Methenyltetrahydrofolate  (cytosol_0)
   Genes: (fig|525280.3.peg.131) and (fig|525280.3.peg.131)

2. 5,10-Methenyltetrahydrofolate 5-hydrolase(decyclizing), EC 3.5.4.9
   H2O + 5-10-Methenyltetrahydrofolate ⇌ H+ + 10-Formyltetrahydrofolate  (cytosol_0)
   Genes: (fig|525280.3.peg.1327) or ((fig|525280.3.peg.131) and (fig|525280.3.peg.131))

3. Formate:tetrahydrofolate ligase (ADP-forming), EC 6.3.4.3
   ATP + Formate + Tetrahydrofolate ⇌ ADP + Phosphate + 10-Formyltetrahydrofolate  (cytosol_0)
   Genes: fig|525280.3.peg.1327

4. 5-Formyltetrahydrofolate:L-glutamate N-formiminotransferase, EC 2.1.2.5
   L-Glutamate + 5-Formyltetrahydrofolate ⇌ H+ + Tetrahydrofolate + N-Formyl-L-glutamate  (cytosol_0)
   Genes: fig|525280.3.peg.1208

5. 5,6,7,8-Tetrahydrofolate:NADP+ oxidoreductase, EC 1.5.1.3
   NADP + Tetrahydrofolate ⇌ NADPH + H+ + Dihydrofolate  (cytosol_0)
   Genes: (fig|525280.3.peg.1413) or (fig|525280.3.peg.758)

6. Dihydrofolate:NADP+ oxidoreductase, EC 1.5.1.3
   NADP + Dihydrofolate ⇌ NADPH + H+ + Folate  (cytosol_0)
   Genes: (fig|525280.3.peg.758) or (fig|525280.3.peg.1413)

7. 5-Formyltetrahydrofolate cyclo-ligase (ADP-forming), EC 6.3.3.2
   ATP + 5-Formyltetrahydrofolate → ADP + Phosphate + 5-10-Methenyltetrahydrofolate  (cytosol_0)
   Genes: fig|525280.3.peg.1189

8. 5-methyltetrahydrofolate:NADP+ oxidoreductase, EC 1.5.1.20
   NADPH + H+ + 5-10-Methylenetetrahydrofolate → NADP + 5-Methyltetrahydrofolate  (cytosol_0)
   Genes: unknown gene